One subsystem of AGORA2 Escherichia coli KTE127, a genome-scale metabolic model of Escherichia coli KTE127, version 2.01: 36 reactions and 65 genes.

reaction | equation | compartment | EC | gene rule | PMID
6-phospho-beta-glucosidase | H2O + Salicin 6-phosphate → 2-(Hydroxymethyl)phenol + D-Glucose 6-phosphate | cytosol | 3.2.1.86 | WP_001513393.1 or WP_000110331.1 or WP_000078760.1 or A1YE_RS04965 | -
alpha-D-Glucose 6-phosphate ketol-isomerase | D-Glucose 6-phosphate ⇌ beta-D-glucose 6-phosphate | cytosol | 5.3.1.9 | A1YE_RS22530 or WP_000789993.1 | -
beta-D-Glucose 6-phosphate ketol-isomerase | beta-D-glucose 6-phosphate ⇌ D-Fructose 6-phosphate | cytosol | 5.3.1.9 | WP_000789993.1 or A1YE_RS22530 | -
Phosphofructokinase | ATP + D-Fructose 6-phosphate → ADP + D-Fructose 1,6-bisphosphate + H+ | cytosol | 2.7.1.11 | 1182714.3.198_22.peg or 1182714.3.2647_23.peg | -
Fructose-Bisphosphate Aldolase | D-Fructose 1,6-bisphosphate ⇌ Dihydroxyacetone phosphate + Glyceraldehyde 3-phosphate | cytosol | 4.1.2.13 | 1182714.3.3229_4.peg or 1182714.3.4069_5.peg or 1182714.3.4768_5.peg | -
Triose-Phosphate Isomerase | Dihydroxyacetone phosphate ⇌ Glyceraldehyde 3-phosphate | cytosol | 5.3.1.1 | 1182714.3.201_45.peg | -
Glyceraldehyde-3-Phosphate Dehydrogenase | Glyceraldehyde 3-phosphate + NAD+ + phosphate ⇌ 3-Phospho-D-glyceroyl phosphate + H+ + NADH | cytosol | 1.2.1.12, 1.2.1.59 | 1182714.3.2355_11.peg | -
Acylphosphatase | 3-Phospho-D-glyceroyl phosphate + H2O → 3-Phospho-D-glycerate + H+ + phosphate | cytosol | 3.6.1.7 | A1YE_RS15410 | -
Phosphoglycerate Kinase | 3-Phospho-D-glycerate + ATP ⇌ 3-Phospho-D-glyceroyl phosphate + ADP | cytosol | 2.7.2.3 | 1182714.3.4070_30.peg | -
Diphosphoglyceromutase | 3-Phospho-D-glyceroyl phosphate ⇌ 2,3-bisphosphonato-D-glycerate(5-) + H+ | cytosol | 5.4.2.4 | A1YE_RS09180 or A1YE_RS09085 | -
Phosphoglycerate Mutase | D-Glycerate 2-phosphate ⇌ 3-Phospho-D-glycerate | cytosol | 5.4.2.1, 5.4.2.11, 5.4.2.12 | 1182714.3.1608_33.peg or 1182714.3.756_33.peg | -
Fructose-Bisphosphatase | D-Fructose 1,6-bisphosphate + H2O → D-Fructose 6-phosphate + phosphate | cytosol | 3.1.3.11 | 1182714.3.207_10.peg or 1182714.3.4079_10.peg or 1182714.3.520_8.peg | -
Glucose-6-Phosphate Isomerase | D-Glucose 6-phosphate ⇌ D-Fructose 6-phosphate | cytosol | 5.3.1.9 | 1182714.3.309_27.peg or 1182714.3.3766_27.peg | -
Phosphoglucomutase | D-Glucose 1-phosphate ⇌ D-Glucose 6-phosphate | cytosol | 5.4.2.2, 5.4.2.5, 5.4.2.8 | A1YE_RS16805 or WP_001295675.1 | -
Salicin 6 phosphate glucohydrolase | H2O + Salicin 6-phosphate → 2-(Hydroxymethyl)phenol + beta-D-glucose 6-phosphate | cytosol | 3.2.1.86 | A1YE_RS05945 or (WP_001513393.1 or WP_000110331.1 or A1YE_RS04965 or WP_000078760.1) or (WP_001513393.1 or WP_000110331.1 or A1YE_RS04965 or WP_000078760.1) | -
Arbutin 6-phosphate glucohydrolase | Arbutin 6-phosphate + H2O → D-Glucose 6-phosphate + Hydroquinone | cytosol | 3.2.1.86 | A1YE_RS04965 or WP_000078760.1 or WP_000110331.1 or WP_001513393.1 | -
Arbutin 6-phosphate glucohydrolase | Arbutin 6-phosphate + H2O → beta-D-glucose 6-phosphate + Hydroquinone | cytosol | 3.2.1.86 | A1YE_RS05945 or (WP_001513393.1 or WP_000110331.1 or WP_000078760.1 or A1YE_RS04965) or (WP_001513393.1 or WP_000110331.1 or WP_000078760.1 or A1YE_RS04965) | -
alcohol dehydrogenase (ethanol) | Ethanol + NAD+ ⇌ Acetaldehyde + H+ + NADH | cytosol | 1.1.1.1, 1.1.1.71 | (WP_001058802.1 or WP_000645191.1 or A1YE_RS18730 or A1YE_RS00925 or WP_001362455.1 or A1YE_RS21360 or A1YE_RS13560 or A1YE_RS12660) or (A1YE_RS21360 or A1YE_RS13560 or A1YE_RS12660 or WP_000645191.1 or WP_001058802.1 or A1YE_RS00925 or A1YE_RS18730 or WP_001362455.1) | -
Aldehyde Dehydrogenase (Acetaldehyde, NAD) | Acetaldehyde + H2O + NAD+ → Acetate + 2 H+ + NADH | cytosol | 1.2.1.3, 1.2.1.5 | WP_000115926.1 or WP_000153502.1 or WP_001075682.1 or WP_001309845.1 | -
Acetyl Coenzyme A Synthetase | Acetate + ATP + CoA → Acetyl-CoA + AMP + Diphosphate | cytosol | 6.2.1.1 | WP_000078200.1 or A1YE_RS22310 | -
pyruvate dehydrogenase (dihydrolipoamide) reversible | S-Acetyldihydrolipoamide + CoA ⇌ Acetyl-CoA + dihydrolipoamide | cytosol | 2.3.1.12 | A1YE_RS19970 | -
pyruvate dehydrogenase (dihydrolipoamide dehydrogenase) | dihydrolipoamide + NAD+ → H+ + lipoamide + NADH | cytosol | 1.8.1.4 | A1YE_RS19965 or A1YE_RS19965 or A1YE_RS18855 | -
aldehyde dehydrogenase D glyceraldehyde NAD | D-Glyceraldehyde + H2O + NAD+ → D-glycerate + 2 H+ + NADH | cytosol | - | WP_001075682.1 or WP_001309845.1 or WP_000115926.1 or WP_000153502.1 | -
6-phospho-beta-glucosidase | 6-Phospho-beta-D-glucosyl-(1,4)-D-glucose + H2O → D-Glucose 6-phosphate + D-glucose | cytosol | 3.2.1.86 | (A1YE_RS04965 or WP_000078760.1 or WP_001513393.1 or WP_000110331.1) or (WP_000078760.1 or A1YE_RS04965 or WP_000110331.1 or WP_001513393.1) | -
aldose 1-epimerase (glucose), reversible | beta D-glucose ⇌ D-glucose | cytosol | 5.1.3.3 | (A1YE_RS16490 or WP_001167544.1) or A1YE_RS16475 | -
Hexokinase (D-Glucose:ATP) | ATP + D-glucose → ADP + D-Glucose 6-phosphate + H+ | cytosol | 2.7.1.1, 2.7.1.2 | WP_000170346.1 or A1YE_RS07475 | -
Enolase | D-Glycerate 2-phosphate ⇌ H2O + Phosphoenolpyruvate | cytosol | 4.2.1.11 | 1182714.3.3904_3.peg | -
Pyruvate Kinase | ADP + H+ + Phosphoenolpyruvate → ATP + Pyruvate | cytosol | 2.7.1.40 | 1182714.3.2599_36.peg or 1182714.3.2787_36.peg | -
L-Lactate Dehydrogenase | L-lactate + NAD+ ⇌ H+ + NADH + Pyruvate | cytosol | 1.1.1.27 | A1YE_RS00845 or A1YE_RS00845 | -
phosphoenolpyruvate synthase | ATP + H2O + Pyruvate → AMP + 2 H+ + Phosphoenolpyruvate + phosphate | cytosol | 2.7.9.2 | A1YE_RS11650 or WP_000069361.1 | -
fructose-1-phosphate kinase | ATP + D-Fructose 1-phosphate → ADP + D-Fructose 1,6-bisphosphate + H+ | cytosol | 2.7.1.56 | ((WP_000091263.1 or A1YE_RS08495) and unknown gene) or (WP_000053399.1 or A1YE_RS16485) | -
Glucose-1-phosphatase, irreversible | D-Glucose 1-phosphate + H2O → D-glucose + phosphate | cytosol | - | A1YE_RS15280 | -
glucose-1-phosphate adenylyltransferase | ATP + D-Glucose 1-phosphate + H+ → ADP alpha-D-glucoside(2-) + Diphosphate | cytosol | 2.7.7.27 | unknown gene and (WP_000253975.1 or A1YE_RS01920) | -
ATPD-glucose 6-phosphotransferase | ATP + beta D-glucose → ADP + beta-D-glucose 6-phosphate + H+ | cytosol | 2.7.1.1 | A1YE_RS07475 or WP_000170346.1 | -
3-Phospho-D-erythronate hydro-lyase | 3-Phospho-D-erythronate ⇌ H2O + Phosphoenol-4-deoxy-3-tetrulosonate | cytosol | - | A1YE_RS08025 or WP_001255627.1 | -
Phosphofructokinase | ATP + D-Tagatose 6-phosphate → ADP + H+ + D-Tagatose 1,6-biphosphate | cytosol | 2.7.1.11 | ((WP_000091263.1 or A1YE_RS08495) and unknown gene) or A1YE_RS23095 or (A1YE_RS16485 or WP_000053399.1) | -

Subsystem: Glycolysis/gluconeogenesis